A KEGG organism pathway
Organism: Chryseobacterium sp. C-71 (Prokaryotes > Bacteria > Bacteroidota > Chryseobacterium)
The steps and any description are KEGG's general ones. This genome's genes are matched to them by orthology.

[Reaction sequence 1]
Step 1: Pyruvate + Thiamin diphosphate => 2-(alpha-Hydroxyethyl)thiamine diphosphate. Pyruvate + Thiamin diphosphate <=> 2-(alpha-Hydroxyethyl)thiamine diphosphate + CO2 (R00014, EC 1.2.4.1). Catalysed by pyruvate dehydrogenase E1 component subunit alpha: pdhA (LNP04_02585); pyruvate dehydrogenase E1 component subunit beta: LNP04_14980.
Step 2: 2-(alpha-Hydroxyethyl)thiamine diphosphate + Enzyme N6-(lipoyl)lysine <=> [Dihydrolipoyllysine-residue acetyltransferase] S-acetyldihydrolipoyllysine + Thiamin diphosphate (R03270, EC 1.2.4.1). Catalysed by pyruvate dehydrogenase E1 component subunit alpha: pdhA; pyruvate dehydrogenase E1 component subunit beta: LNP04_14980.
Step 3: [Dihydrolipoyllysine-residue acetyltransferase] S-acetyldihydrolipoyllysine <=> Acetyl-CoA + Enzyme N6-(dihydrolipoyl)lysine. Acetyl-CoA + Enzyme N6-(dihydrolipoyl)lysine <=> CoA + [Dihydrolipoyllysine-residue acetyltransferase] S-acetyldihydrolipoyllysine (R02569, EC 2.3.1.12). Catalysed by pyruvate dehydrogenase E2 component (dihydrolipoyllysine-residue acetyltransferase): LNP04_02580.
- Alternative to steps 1-3: Pyruvate => Acetyl-CoA. Pyruvate + CoA + NAD+ <=> Acetyl-CoA + CO2 + NADH + H+ (R00209, EC 1.2.1.104). Catalysed by pyruvate dehydrogenase E1 component subunit alpha: pdhA; pyruvate dehydrogenase E1 component subunit beta: LNP04_14980; dihydrolipoyl dehydrogenase: lpdA (LNP04_03485), lpdA (LNP04_18030); pyruvate dehydrogenase E2 component (dihydrolipoyllysine-residue acetyltransferase): LNP04_02580.
Step 4: Enzyme N6-(dihydrolipoyl)lysine <=> Enzyme N6-(lipoyl)lysine. Enzyme N6-(dihydrolipoyl)lysine + NAD+ <=> Enzyme N6-(lipoyl)lysine + NADH + H+ (R07618, EC 1.8.1.4). Catalysed by dihydrolipoyl dehydrogenase: lpdA.

[Reaction sequence 2]
Step 1: Phosphoenolpyruvate + CO2 => Oxaloacetate. Orthophosphate + Oxaloacetate <=> H2O + Phosphoenolpyruvate + CO2 (R00345, EC 4.1.1.31). Catalysed by phosphoenolpyruvate carboxylase: LNP04_00195.
Step 2: Oxaloacetate <=> (S)-Malate. (S)-Malate + NAD+ <=> Oxaloacetate + NADH + H+ (R00342, EC 1.1.1.37). Catalysed by malate dehydrogenase: LNP04_05945.

[Further reactions]
- (S)-Malate <=> Pyruvate + CO2. (S)-Malate + NADP+ <=> Pyruvate + CO2 + NADPH + H+ (R00216, EC 1.1.1.40). Catalysed by malate dehydrogenase (oxaloacetate-decarboxylating)(NADP+): LNP04_14375.
- Phosphoenolpyruvate => Pyruvate. ATP + Pyruvate <=> ADP + Phosphoenolpyruvate (R00200, EC 2.7.1.40). Catalysed by pyruvate kinase: pyk (LNP04_08525).
- Acetate <=> Acetyl adenylate. ATP + Acetate <=> Diphosphate + Acetyl adenylate (R00316, EC 6.2.1.1). Catalysed by acetyl-CoA synthetase: acs (LNP04_00400).
- Acetyl adenylate <=> Acetyl-CoA. Acetyl adenylate + CoA <=> AMP + Acetyl-CoA (R00236, EC 6.2.1.1). Catalysed by acetyl-CoA synthetase: acs.
- Acetyl-CoA => Acetoacetyl-CoA. 2 Acetyl-CoA <=> CoA + Acetoacetyl-CoA (R00238, EC 2.3.1.9). Catalysed by acetyl-CoA C-acetyltransferase: LNP04_03015.
- Acetyl-CoA => Malonyl-CoA. ATP + Acetyl-CoA + HCO3- <=> ADP + Orthophosphate + Malonyl-CoA (R00742, EC 6.4.1.2). Catalysed by acetyl-CoA carboxylase, biotin carboxylase subunit: accC (LNP04_08955); acetyl-CoA carboxylase carboxyl transferase subunit alpha: LNP04_09020; acetyl-CoA carboxylase carboxyl transferase subunit beta: accD (LNP04_11610); acetyl-CoA carboxylase biotin carboxyl carrier protein: accB (LNP04_08950).
- Oxaloacetate <=> Phosphoenolpyruvate. ATP + Oxaloacetate <=> ADP + Phosphoenolpyruvate + CO2 (R00341, EC 4.1.1.49). Catalysed by phosphoenolpyruvate carboxykinase (ATP): pckA (LNP04_13075).
- Phosphoenolpyruvate => Pyruvate. Nucleoside triphosphate + Pyruvate <=> NDP + Phosphoenolpyruvate (R02320, EC 2.7.1.40). Catalysed by pyruvate kinase: pyk.
- (S)-Malate <=> Fumarate. (S)-Malate <=> Fumarate + H2O (R01082, EC 4.2.1.2). Catalysed by fumarate hydratase, class I: LNP04_10195; fumarate hydratase, class II: fumC (LNP04_10200).
- (S)-Malate <=> Oxaloacetate. (S)-Malate + FAD <=> Oxaloacetate + FADH2 (R01257, EC 1.1.5.4). Catalysed by malate dehydrogenase (quinone): mqo (LNP04_06515).
- (S)-Lactate => Pyruvate. (S)-Lactate + 2 Ferricytochrome c <=> Pyruvate + 2 Ferrocytochrome c + 2 H+ (R00196, EC 1.1.2.3). Catalysed by L-lactate dehydrogenase (cytochrome): LNP04_03815.
- Ethanol <=> Acetaldehyde. Ethanol + NADP+ <=> Acetaldehyde + NADPH + H+ (R00746, EC 1.1.1.2). Catalysed by alcohol dehydrogenase (NADP+): LNP04_08140.
- Acetaldehyde <=> Acetate. Acetaldehyde + NAD+ + H2O <=> Acetate + NADH + H+ (R00710, EC 1.2.1.3). Catalysed by aldehyde dehydrogenase (NAD+): LNP04_03220, LNP04_05540.
- Acetaldehyde <=> Acetate. Acetaldehyde + NADP+ + H2O <=> Acetate + NADPH + H+ (R00711, EC 1.2.1.-). Catalysed by aldehyde dehydrogenase: LNP04_05635.
- (R)-S-Lactoylglutathione => (R)-Lactate. (R)-S-Lactoylglutathione + H2O <=> Glutathione + (R)-Lactate (R01736, EC 3.1.2.6). Catalysed by hydroxyacylglutathione hydrolase: LNP04_07435, LNP04_10355, LNP04_16740, LNP04_18185.
- (R)-S-Lactoylglutathione <=> Methylglyoxal. (R)-S-Lactoylglutathione <=> Glutathione + Methylglyoxal (R02530, EC 4.4.1.5). Catalysed by lactoylglutathione lyase: LNP04_06665.

The pathway described above: Pyruvate metabolism - Chryseobacterium sp. C-71
KEGG pathway ctur00620
Class: Metabolism > Carbohydrate metabolism

[Modules complete in this genome]
- CAM (Crassulacean acid metabolism), dark (M00168)
- Pyruvate oxidation, pyruvate => acetyl-CoA (M00307)
